Fatty acid synthesis in Enterobacter cloacae EcWSU1 (part 1 of 2)
Subsystem of AGORA 1.03 Enterobacter cloacae EcWSU1, a genome-scale metabolic model of Enterobacter cloacae EcWSU1. It holds 136 reactions and 18 genes.

- cis-dec-3-enoyl-[acyl-carrier protein] (n-C10:1) + proton + Malonyl-[acyl-carrier protein] -> 3-oxo-cis-dodec-5-enoyl-[acyl-carrier protein] + acyl carrier protein + carbon dioxide in the cytosol. 3-oxoacyl-[acyl-carrier-protein] synthase (n-C12:1) (EC 2.3.1.41), no gene assigned.
- acyl carrier protein + ATP + laurate -> AMP + Dodecanoyl-ACP (n-C12:0ACP) + Diphosphate in the cytosol. acyl-[acyl-carrier-protein] synthetase  (n-C12:0) (EC 6.2.1.), no gene assigned.
- Dodecanoyl-ACP (n-C12:0ACP) + proton + Malonyl-[acyl-carrier protein] -> 3-Oxotetradecanoyl-[acyl-carrier protein] + acyl carrier protein + carbon dioxide in the cytosol. 3-oxoacyl-[acyl-carrier-protein] synthase (n-C14:0) (EC 2.3.1.86), encoded by (g.23417.CDS.1495 and g.23417.CDS.1880) or g.23417.CDS.3254.
- 3-Oxotetradecanoyl-[acyl-carrier protein] + proton + Nicotinamide adenine dinucleotide phosphate - reduced <-> (R)-3-Hydroxytetradecanoyl-[acyl-carrier protein] + Nicotinamide adenine dinucleotide phosphate in the cytosol. 3-oxoacyl-[acyl-carrier-protein] reductase (n-C14:0) (EC 1.1.1.100, 2.3.1.-, 2.3.1.85), encoded by g.23417.CDS.1042 or g.23417.CDS.2466 or g.23417.CDS.1922 or g.23417.CDS.2070 or g.23417.CDS.4242 or g.23417.CDS.2381 or g.23417.CDS.1155 or g.23417.CDS.3568 or g.23417.CDS.2991 or g.23417.CDS.1276.
- (R)-3-Hydroxytetradecanoyl-[acyl-carrier protein] -> Water + trans-Tetradec-2-enoyl-[acyl-carrier protein] in the cytosol. 3-hydroxyacyl-[acyl-carrier-protein] dehydratase (n-C14:0) (EC 2.3.1.-, 2.3.1.85, 2.3.1.86), no gene assigned.
- proton + Nicotinamide adenine dinucleotide - reduced + trans-Tetradec-2-enoyl-[acyl-carrier protein] -> Myristoyl-ACP (n-C14:0ACP) + Nicotinamide adenine dinucleotide in the cytosol. enoyl-[acyl-carrier-protein] reductase (NADH) (n-C14:0) (EC 2.3.1.-), encoded by g.23417.CDS.2409.
- proton + Malonyl-[acyl-carrier protein] + Myristoyl-ACP (n-C14:0ACP) -> 3-Oxohexadecanoyl-[acyl-carrier protein] + acyl carrier protein + carbon dioxide in the cytosol. 3-oxoacyl-[acyl-carrier-protein] synthase (n-C16:0) (EC 2.3.1.86), encoded by (g.23417.CDS.1880 and g.23417.CDS.1495) or g.23417.CDS.3254.
- 3-Oxohexadecanoyl-[acyl-carrier protein] + proton + Nicotinamide adenine dinucleotide phosphate - reduced <-> R-3-hydroxypalmitoyl-[acyl-carrier protein] + Nicotinamide adenine dinucleotide phosphate in the cytosol. 3-oxoacyl-[acyl-carrier-protein] reductase (n-C16:0) (EC 1.1.1.100, 2.3.1.-, 2.3.1.85), encoded by g.23417.CDS.1155 or g.23417.CDS.1276 or g.23417.CDS.2991 or g.23417.CDS.3568 or g.23417.CDS.2381 or g.23417.CDS.4242 or g.23417.CDS.1042 or g.23417.CDS.2466 or g.23417.CDS.1922 or g.23417.CDS.2070.
- R-3-hydroxypalmitoyl-[acyl-carrier protein] -> Water + trans-Hexadec-2-enoyl-[acyl-carrier protein] in the cytosol. 3-hydroxyacyl-[acyl-carrier-protein] dehydratase (n-C16:0) (EC 2.3.1.-, 2.3.1.85, 2.3.1.86), no gene assigned.
- proton + Nicotinamide adenine dinucleotide - reduced + trans-Hexadec-2-enoyl-[acyl-carrier protein] -> Nicotinamide adenine dinucleotide + Palmitoyl-ACP (n-C16:0ACP) in the cytosol. enoyl-[acyl-carrier-protein] reductase (NADH) (n-C16:0) (EC 1.3.1.9), encoded by g.23417.CDS.2409.
- proton + Malonyl-[acyl-carrier protein] + Palmitoyl-ACP (n-C16:0ACP) -> 3-Oxooctadecanoyl-[acyl-carrier protein] + acyl carrier protein + carbon dioxide in the cytosol. 3-oxoacyl-[acyl-carrier-protein] synthase (n-C18:0) (EC 2.3.1.41), encoded by g.23417.CDS.1495 and g.23417.CDS.1880.
- 3-Oxooctadecanoyl-[acyl-carrier protein] + proton + Nicotinamide adenine dinucleotide phosphate - reduced <-> (R)-3-Hydroxyoctadecanoyl-[acyl-carrier protein] + Nicotinamide adenine dinucleotide phosphate in the cytosol. 3-oxoacyl-[acyl-carrier-protein] reductase (n-C18:0) (EC 1.1.1.100), encoded by g.23417.CDS.2381 or g.23417.CDS.2991 or g.23417.CDS.1276 or g.23417.CDS.3568 or g.23417.CDS.1155 or g.23417.CDS.2070 or g.23417.CDS.1922 or g.23417.CDS.2466 or g.23417.CDS.1042 or g.23417.CDS.4242.
- (R)-3-Hydroxyoctadecanoyl-[acyl-carrier protein] -> Water + trans-octadec-2-enoyl-[acyl-carrier protein] in the cytosol. 3-hydroxyacyl-[acyl-carrier-protein] dehydratase (n-C18:0) (EC 2.3.1.-, 4.2.1.-, 4.2.1.61), no gene assigned.
- proton + Nicotinamide adenine dinucleotide - reduced + trans-octadec-2-enoyl-[acyl-carrier protein] -> Nicotinamide adenine dinucleotide + Octadecanoyl-ACP (n-C18:0ACP) in the cytosol. enoyl-[acyl-carrier-protein] reductase (NADH) (n-C18:0) (EC 1.3.1.9), encoded by g.23417.CDS.2409.
- 2 proton + Malonyl-[acyl-carrier protein] + Myristoyl-ACP (n-C14:0ACP) + Nicotinamide adenine dinucleotide phosphate - reduced -> R-3-hydroxypalmitoyl-[acyl-carrier protein] + acyl carrier protein + carbon dioxide + Nicotinamide adenine dinucleotide phosphate in the cytosol. 3-hydroxy-palmetoyl-ACP synthesis, no gene assigned.
- 2-methylpropionyl-ACP,isobutyryl-ACP + proton + Malonyl-[acyl-carrier protein] -> 4-methyl-3-oxo-pentanoyl-ACP + acyl carrier protein + carbon dioxide in the cytosol. 2-methylpropionyl-ACPmalonyl-[acyl-carrier-protein] C-acyltransferase (decarboxylating), encoded by g.23417.CDS.1880 and g.23417.CDS.1495.
- 4-methyl-3-oxo-pentanoyl-ACP + proton + Nicotinamide adenine dinucleotide phosphate - reduced <-> 4-methyl-3-hydroxy-pentanoyl-ACP + Nicotinamide adenine dinucleotide phosphate in the cytosol. 4-methyl-3-oxo-pentanoyl-ACPNADP+ oxidoreductase, encoded by g.23417.CDS.2466 or g.23417.CDS.1042 or g.23417.CDS.2070 or g.23417.CDS.1922 or g.23417.CDS.4242 or g.23417.CDS.2381 or g.23417.CDS.1155 or g.23417.CDS.3568 or g.23417.CDS.1276 or g.23417.CDS.2991.
- 3-methylbutanoyl-ACP,isovaleryl-ACP + proton + Malonyl-[acyl-carrier protein] -> 5-methyl-3-oxo-hexanoyl-ACP + acyl carrier protein + carbon dioxide in the cytosol. 3-methylbutanoyl-ACPmalonyl-[acyl-carrier-protein] C-acyltransferase (decarboxylating), encoded by g.23417.CDS.1495 and g.23417.CDS.1880.
- 5-methyl-3-oxo-hexanoyl-ACP + proton + Nicotinamide adenine dinucleotide phosphate - reduced <-> 5-methyl-3-hydroxy-hexanoyl-ACP + Nicotinamide adenine dinucleotide phosphate in the cytosol. 5-methyl-3-oxo-hexanoyl-ACPNADP+ oxidoreductase, encoded by g.23417.CDS.2466 or g.23417.CDS.1042 or g.23417.CDS.1922 or g.23417.CDS.2070 or g.23417.CDS.4242 or g.23417.CDS.2381 or g.23417.CDS.1155 or g.23417.CDS.3568 or g.23417.CDS.2991 or g.23417.CDS.1276.
- 5-methyl-3-hydroxy-hexanoyl-ACP -> 5-methyl-trans-hex-2-enoyl-ACP + Water in the cytosol. 5-methyl-3-hydroxy-hexanoyl-ACP hydro-lyase, encoded by unknown gene.
- 5-methyl-trans-hex-2-enoyl-ACP + proton + Nicotinamide adenine dinucleotide - reduced -> 5-methyl-hexanoyl-ACP + Nicotinamide adenine dinucleotide in the cytosol. 5-methyl-trans-hex-2-enoyl-ACPNAD+ oxidoreductase (A-specific), encoded by g.23417.CDS.2409.
- 5-methyl-hexanoyl-ACP + proton + Malonyl-[acyl-carrier protein] -> 7-methyl-3-oxo-octanoyl-ACP + acyl carrier protein + carbon dioxide in the cytosol. 5-methyl-hexanoyl-ACPmalonyl-[acyl-carrier-protein] C-acyltransferase (decarboxylating), encoded by g.23417.CDS.1495 and g.23417.CDS.1880.
- 7-methyl-3-oxo-octanoyl-ACP + proton + Nicotinamide adenine dinucleotide phosphate - reduced <-> 7-methyl-3-hydroxy-octanoyl-ACP + Nicotinamide adenine dinucleotide phosphate in the cytosol. 7-methyl-3-oxo-octanoyl-ACPNADP+ oxidoreductase, encoded by g.23417.CDS.2381 or g.23417.CDS.1276 or g.23417.CDS.2991 or g.23417.CDS.3568 or g.23417.CDS.1155 or g.23417.CDS.1922 or g.23417.CDS.2070 or g.23417.CDS.2466 or g.23417.CDS.1042 or g.23417.CDS.4242.
- 7-methyl-3-hydroxy-octanoyl-ACP -> 7-methyl-trans-oct-2-enoyl-ACP + Water in the cytosol. 7-methyl-3-hydroxy-octanoyl-ACP hydro-lyase, encoded by unknown gene.
- 7-methyl-trans-oct-2-enoyl-ACP + proton + Nicotinamide adenine dinucleotide - reduced -> 7-methyl-octanoyl-ACP + Nicotinamide adenine dinucleotide in the cytosol. 7-methyl-trans-oct-2-enoyl-ACPNAD+ oxidoreductase (A-specific), encoded by g.23417.CDS.2409.
- 7-methyl-octanoyl-ACP + proton + Malonyl-[acyl-carrier protein] -> 9-methyl-3-oxo-decanoyl-ACP + acyl carrier protein + carbon dioxide in the cytosol. 7-methyl-octanoyl-ACPmalonyl-[acyl-carrier-protein] C-acyltransferase (decarboxylating), encoded by g.23417.CDS.1880 and g.23417.CDS.1495.
- 9-methyl-3-oxo-decanoyl-ACP + proton + Nicotinamide adenine dinucleotide phosphate - reduced <-> 9-methyl-3-hydroxy-decanoyl-ACP + Nicotinamide adenine dinucleotide phosphate in the cytosol. 9-methyl-3-oxo-decanoyl-ACPNADP+ oxidoreductase, encoded by g.23417.CDS.1922 or g.23417.CDS.2070 or g.23417.CDS.1042 or g.23417.CDS.2466 or g.23417.CDS.4242 or g.23417.CDS.2381 or g.23417.CDS.2991 or g.23417.CDS.1276 or g.23417.CDS.3568 or g.23417.CDS.1155.
- 9-methyl-3-hydroxy-decanoyl-ACP -> 9-methyl-trans-dec-2-enoyl-ACP + Water in the cytosol. 9-methyl-3-hydroxy-decanoyl-ACP hydro-lyase, encoded by unknown gene.
- 9-methyl-trans-dec-2-enoyl-ACP + proton + Nicotinamide adenine dinucleotide - reduced -> 9-methyl-decanoyl-ACP + Nicotinamide adenine dinucleotide in the cytosol. 9-methyl-trans-dec-2-enoyl-ACPNAD+ oxidoreductase (A-specific), encoded by g.23417.CDS.2409.
- 9-methyl-decanoyl-ACP + proton + Malonyl-[acyl-carrier protein] -> 11-methyl-3-oxo-dodecanoyl-ACP + acyl carrier protein + carbon dioxide in the cytosol. 9-methyl-decanoyl-ACPmalonyl-[acyl-carrier-protein] C-acyltransferase (decarboxylating), encoded by g.23417.CDS.1880 and g.23417.CDS.1495.
- 11-methyl-3-oxo-dodecanoyl-ACP + proton + Nicotinamide adenine dinucleotide phosphate - reduced <-> 11-methyl-3-hydroxy-dodecanoyl-ACP + Nicotinamide adenine dinucleotide phosphate in the cytosol. 11-methyl-3-oxo-dodecanoyl-ACPNADP+ oxidoreductase, encoded by g.23417.CDS.3568 or g.23417.CDS.2991 or g.23417.CDS.1276 or g.23417.CDS.1155 or g.23417.CDS.2381 or g.23417.CDS.4242 or g.23417.CDS.2070 or g.23417.CDS.1922 or g.23417.CDS.1042 or g.23417.CDS.2466.
- 11-methyl-3-hydroxy-dodecanoyl-ACP -> 11-methyl-trans-dodec-2-enoyl-ACP + Water in the cytosol. 11-methyl-3-hydroxy-dodecanoyl-ACP hydro-lyase, encoded by unknown gene.
- 11-methyl-trans-dodec-2-enoyl-ACP + proton + Nicotinamide adenine dinucleotide - reduced -> 11-methyl-dodecanoyl-ACP + Nicotinamide adenine dinucleotide in the cytosol. 11-methyl-trans-dodec-2-enoyl-ACPNAD+ oxidoreductase (A-specific), encoded by g.23417.CDS.2409.
- 11-methyl-dodecanoyl-ACP + proton + Malonyl-[acyl-carrier protein] -> 13-methyl-3-oxo-tetra-decanoyl-ACP + acyl carrier protein + carbon dioxide in the cytosol. 11-methyl-dodecanoyl-ACPmalonyl-[acyl-carrier-protein] C-acyltransferase (decarboxylating), encoded by g.23417.CDS.1880 and g.23417.CDS.1495.
- 13-methyl-3-oxo-tetra-decanoyl-ACP + proton + Nicotinamide adenine dinucleotide phosphate - reduced <-> 13-methyl-3-hydroxy-tetra-decanoyl-ACP + Nicotinamide adenine dinucleotide phosphate in the cytosol. 13-methyl-3-oxo-tetra-decanoyl-ACPNADP+ oxidoreductase, encoded by g.23417.CDS.4242 or g.23417.CDS.2070 or g.23417.CDS.1922 or g.23417.CDS.2466 or g.23417.CDS.1042 or g.23417.CDS.2991 or g.23417.CDS.1276 or g.23417.CDS.3568 or g.23417.CDS.1155 or g.23417.CDS.2381.
- 13-methyl-3-hydroxy-tetra-decanoyl-ACP -> 13-methyl-trans-tetra-dec-2-enoyl-ACP + Water in the cytosol. 13-methyl-3-hydroxy-tetra-decanoyl-ACP hydro-lyase, encoded by unknown gene.
- 13-methyl-trans-tetra-dec-2-enoyl-ACP + proton + Nicotinamide adenine dinucleotide - reduced -> 13-methyl-tetra-decanoyl-ACP + Nicotinamide adenine dinucleotide in the cytosol. 13-methyl-trans-tetra-dec-2-enoyl-ACPNAD+ oxidoreductase (A-specific), encoded by g.23417.CDS.2409.
- 13-methyl-tetra-decanoyl-ACP + proton + Malonyl-[acyl-carrier protein] -> 15-methyl-3-oxo-hexa-decanoyl-ACP + acyl carrier protein + carbon dioxide in the cytosol. 13-methyl-tetra-decanoyl-ACPmalonyl-[acyl-carrier-protein] C-acyltransferase (decarboxylating), encoded by g.23417.CDS.1495 and g.23417.CDS.1880.
- 15-methyl-3-oxo-hexa-decanoyl-ACP + proton + Nicotinamide adenine dinucleotide phosphate - reduced <-> 15-methyl-3-hydroxy-hexa-decanoyl-ACP + Nicotinamide adenine dinucleotide phosphate in the cytosol. 15-methyl-3-oxo-hexa-decanoyl-ACPNADP+ oxidoreductase, encoded by g.23417.CDS.1042 or g.23417.CDS.2466 or g.23417.CDS.1922 or g.23417.CDS.2070 or g.23417.CDS.4242 or g.23417.CDS.2381 or g.23417.CDS.1155 or g.23417.CDS.1276 or g.23417.CDS.2991 or g.23417.CDS.3568.
- 15-methyl-3-hydroxy-hexa-decanoyl-ACP -> 15-methyl-trans-hexa-dec-2-enoyl-ACP + Water in the cytosol. 15-methyl-3-hydroxy-hexa-decanoyl-ACP hydro-lyase, encoded by unknown gene.
- 15-methyl-trans-hexa-dec-2-enoyl-ACP + proton + Nicotinamide adenine dinucleotide - reduced -> 15-methyl-hexa-decanoyl-ACP + Nicotinamide adenine dinucleotide in the cytosol. 15-methyl-trans-hexa-dec-2-enoyl-ACPNAD+ oxidoreductase (A-specific), encoded by g.23417.CDS.2409.
- 2-methylbutanoyl-ACP,2-methylbutyryl-ACP + proton + Malonyl-[acyl-carrier protein] -> 4-methyl-3-oxo-hexanoyl-ACP + acyl carrier protein + carbon dioxide in the cytosol. 4-methyl-3-oxo-hexanoyl-ACPmalonyl-[acyl-carrier-protein] C-acyltransferase (decarboxylating), encoded by g.23417.CDS.1495 and g.23417.CDS.1880.
- 4-methyl-3-oxo-hexanoyl-ACP + proton + Nicotinamide adenine dinucleotide phosphate - reduced <-> 4-methyl-3-hydroxy-hexanoyl-ACP + Nicotinamide adenine dinucleotide phosphate in the cytosol. 4-methyl-3-oxo-hexanoyl-ACPNADP+ oxidoreductase, encoded by g.23417.CDS.3568 or g.23417.CDS.2991 or g.23417.CDS.1276 or g.23417.CDS.1155 or g.23417.CDS.2381 or g.23417.CDS.4242 or g.23417.CDS.2070 or g.23417.CDS.1922 or g.23417.CDS.1042 or g.23417.CDS.2466.
- 4-methyl-3-hydroxy-hexanoyl-ACP -> 4-methyl-trans-hex-2-enoyl-ACP + Water in the cytosol. 4-methyl-3-hydroxy-hexanoyl-ACP hydro-lyase, encoded by unknown gene.
- 4-methyl-trans-hex-2-enoyl-ACP + proton + Nicotinamide adenine dinucleotide - reduced -> 4-methyl-hexanoyl-ACP + Nicotinamide adenine dinucleotide in the cytosol. 4-methyl-trans-hex-2-enoyl-ACPNAD+ oxidoreductase (A-specific), encoded by g.23417.CDS.2409.
- 4-methyl-hexanoyl-ACP + proton + Malonyl-[acyl-carrier protein] -> 6-methyl-3-oxo-octanoyl-ACP + acyl carrier protein + carbon dioxide in the cytosol. 4-methyl-hexanoyl-ACPmalonyl-[acyl-carrier-protein] C-acyltransferase (decarboxylating), encoded by g.23417.CDS.1495 and g.23417.CDS.1880.
- 6-methyl-3-oxo-octanoyl-ACP + proton + Nicotinamide adenine dinucleotide phosphate - reduced <-> 6-methyl-3-hydroxy-octanoyl-ACP + Nicotinamide adenine dinucleotide phosphate in the cytosol. 6-methyl-3-oxo-octanoyl-ACPNADP+ oxidoreductase, encoded by g.23417.CDS.2381 or g.23417.CDS.3568 or g.23417.CDS.1276 or g.23417.CDS.2991 or g.23417.CDS.1155 or g.23417.CDS.2070 or g.23417.CDS.1922 or g.23417.CDS.1042 or g.23417.CDS.2466 or g.23417.CDS.4242.
- 6-methyl-3-hydroxy-octanoyl-ACP -> 6-methyl-trans-oct-2-enoyl-ACP + Water in the cytosol. 6-methyl-3-hydroxy-octanoyl-ACP hydro-lyase, encoded by unknown gene.
- 6-methyl-trans-oct-2-enoyl-ACP + proton + Nicotinamide adenine dinucleotide - reduced -> 6-methyl-octanoyl-ACP + Nicotinamide adenine dinucleotide in the cytosol. 6-methyl-trans-oct-2-enoyl-ACPNAD+ oxidoreductase (A-specific), encoded by g.23417.CDS.2409.
- 6-methyl-octanoyl-ACP + proton + Malonyl-[acyl-carrier protein] -> 8-methyl-3-oxo-decanoyl-ACP + acyl carrier protein + carbon dioxide in the cytosol. 6-methyl-octanoyl-ACPmalonyl-[acyl-carrier-protein] C-acyltransferase (decarboxylating), encoded by g.23417.CDS.1880 and g.23417.CDS.1495.
- 8-methyl-3-oxo-decanoyl-ACP + proton + Nicotinamide adenine dinucleotide phosphate - reduced <-> 8-methyl-3-hydroxy-decanoyl-ACP + Nicotinamide adenine dinucleotide phosphate in the cytosol. 8-methyl-3-oxo-decanoyl-ACPNADP+ oxidoreductase, encoded by g.23417.CDS.4242 or g.23417.CDS.1922 or g.23417.CDS.2070 or g.23417.CDS.1042 or g.23417.CDS.2466 or g.23417.CDS.3568 or g.23417.CDS.1276 or g.23417.CDS.2991 or g.23417.CDS.1155 or g.23417.CDS.2381.
- 8-methyl-3-hydroxy-decanoyl-ACP -> 8-methyl-trans-dec-2-enoyl-ACP + Water in the cytosol. 8-methyl-3-hydroxy-decanoyl-ACP hydro-lyase, encoded by unknown gene.
- 8-methyl-trans-dec-2-enoyl-ACP + proton + Nicotinamide adenine dinucleotide - reduced -> 8-methyl-decanoyl-ACP + Nicotinamide adenine dinucleotide in the cytosol. 8-methyl-trans-dec-2-enoyl-ACPNAD+ oxidoreductase (A-specific), encoded by g.23417.CDS.2409.
- 8-methyl-decanoyl-ACP + proton + Malonyl-[acyl-carrier protein] -> 10-methyl-3-oxo-dodecanoyl-ACP + acyl carrier protein + carbon dioxide in the cytosol. 8-methyl-decanoyl-ACPmalonyl-[acyl-carrier-protein] C-acyltransferase (decarboxylating), encoded by g.23417.CDS.1495 and g.23417.CDS.1880.
- 10-methyl-3-oxo-dodecanoyl-ACP + proton + Nicotinamide adenine dinucleotide phosphate - reduced <-> 10-methyl-3-hydroxy-dodecanoyl-ACP + Nicotinamide adenine dinucleotide phosphate in the cytosol. 10-methyl-3-oxo-dodecanoyl-ACPNADP+ oxidoreductase, encoded by g.23417.CDS.2991 or g.23417.CDS.1276 or g.23417.CDS.3568 or g.23417.CDS.1155 or g.23417.CDS.2381 or g.23417.CDS.4242 or g.23417.CDS.1922 or g.23417.CDS.2070 or g.23417.CDS.1042 or g.23417.CDS.2466.
- 10-methyl-3-hydroxy-dodecanoyl-ACP -> 10-methyl-trans-dodec-2-enoyl-ACP + Water in the cytosol. 10-methyl-3-hydroxy-dodecanoyl-ACP hydro-lyase, encoded by unknown gene.
- 10-methyl-trans-dodec-2-enoyl-ACP + proton + Nicotinamide adenine dinucleotide - reduced -> 10-methyl-dodecanoyl-ACP + Nicotinamide adenine dinucleotide in the cytosol. 10-methyl-trans-dodec-2-enoyl-ACPNAD+ oxidoreductase (A-specific), encoded by g.23417.CDS.2409.
- 10-methyl-dodecanoyl-ACP + proton + Malonyl-[acyl-carrier protein] -> 12-methyl-3-oxo-tetra-decanoyl-ACP + acyl carrier protein + carbon dioxide in the cytosol. 10-methyl-dodecanoyl-ACPmalonyl-[acyl-carrier-protein] C-acyltransferase (decarboxylating), encoded by g.23417.CDS.1495 and g.23417.CDS.1880.
- 12-methyl-3-oxo-tetra-decanoyl-ACP + proton + Nicotinamide adenine dinucleotide phosphate - reduced <-> 12-methyl-3-hydroxy-tetra-decanoyl-ACP + Nicotinamide adenine dinucleotide phosphate in the cytosol. 12-methyl-3-oxo-tetra-decanoyl-ACPNADP+ oxidoreductase, encoded by g.23417.CDS.2070 or g.23417.CDS.1922 or g.23417.CDS.1042 or g.23417.CDS.2466 or g.23417.CDS.4242 or g.23417.CDS.2381 or g.23417.CDS.1276 or g.23417.CDS.2991 or g.23417.CDS.3568 or g.23417.CDS.1155.
- 12-methyl-3-hydroxy-tetra-decanoyl-ACP -> 12-methyl-trans-tetra-dec-2-enoyl-ACP + Water in the cytosol. 12-methyl-3-hydroxy-tetra-decanoyl-ACP hydro-lyase, encoded by unknown gene.
- 12-methyl-trans-tetra-dec-2-enoyl-ACP + proton + Nicotinamide adenine dinucleotide - reduced -> 12-methyl-tetra-decanoyl-ACP + Nicotinamide adenine dinucleotide in the cytosol. 12-methyl-trans-tetra-dec-2-enoyl-ACPNAD+ oxidoreductase (A-specific), encoded by g.23417.CDS.2409.
- 12-methyl-tetra-decanoyl-ACP + proton + Malonyl-[acyl-carrier protein] -> 14-methyl-3-oxo-hexa-decanoyl-ACP + acyl carrier protein + carbon dioxide in the cytosol. 12-methyl-tetra-decanoyl-ACPmalonyl-[acyl-carrier-protein] C-acyltransferase (decarboxylating), encoded by g.23417.CDS.1880 and g.23417.CDS.1495.
- 14-methyl-3-oxo-hexa-decanoyl-ACP + proton + Nicotinamide adenine dinucleotide phosphate - reduced <-> 14-methyl-3-hydroxy-hexa-decanoyl-ACP + Nicotinamide adenine dinucleotide phosphate in the cytosol. 14-methyl-3-oxo-hexa-decanoyl-ACPNADP+ oxidoreductase, encoded by g.23417.CDS.2381 or g.23417.CDS.1155 or g.23417.CDS.2991 or g.23417.CDS.1276 or g.23417.CDS.3568 or g.23417.CDS.1042 or g.23417.CDS.2466 or g.23417.CDS.1922 or g.23417.CDS.2070 or g.23417.CDS.4242.
- 14-methyl-3-hydroxy-hexa-decanoyl-ACP -> 14-methyl-trans-hexa-dec-2-enoyl-ACP + Water in the cytosol. 14-methyl-3-hydroxy-hexa-decanoyl-ACP hydro-lyase, encoded by unknown gene.
- 14-methyl-trans-hexa-dec-2-enoyl-ACP + proton + Nicotinamide adenine dinucleotide - reduced -> 14-methyl-hexa-decanoyl-ACP + Nicotinamide adenine dinucleotide in the cytosol. 14-methyl-trans-hexa-dec-2-enoyl-ACPNAD+ oxidoreductase (A-specific), encoded by g.23417.CDS.2409.
- 10-methyl-trans-undec-2-enoyl-ACP + proton + Nicotinamide adenine dinucleotide - reduced -> 10-methyl-undecanoyl-ACP + Nicotinamide adenine dinucleotide in the cytosol. 10-methyl-trans-undec-2-enoyl-ACPNAD+ oxidoreductase (A-specific), encoded by g.23417.CDS.2409.
- 10-methyl-undecanoyl-ACP + proton + Malonyl-[acyl-carrier protein] -> 12-methyl-3-oxo-tridecanoyl-ACP + acyl carrier protein + carbon dioxide in the cytosol. 10-methyl-undecanoyl-ACPmalonyl-[acyl-carrier-protein] C-acyltransferase (decarboxylating), encoded by g.23417.CDS.1880 and g.23417.CDS.1495.
- 12-methyl-3-oxo-tridecanoyl-ACP + proton + Nicotinamide adenine dinucleotide phosphate - reduced <-> 12-methyl-3-hydroxy-tridecanoyl-ACP + Nicotinamide adenine dinucleotide phosphate in the cytosol. 12-methyl-3-oxo-tridecanoyl-ACPNADP+ oxidoreductase, encoded by g.23417.CDS.2381 or g.23417.CDS.3568 or g.23417.CDS.1276 or g.23417.CDS.2991 or g.23417.CDS.1155 or g.23417.CDS.1922 or g.23417.CDS.2070 or g.23417.CDS.1042 or g.23417.CDS.2466 or g.23417.CDS.4242.